One subsystem of Model Exported from COBRA Toolbox (hongzhonglu/yeast_GEM_multi_omics_analysis), a genome-scale metabolic model of Saccharomyces cerevisiae S288C: 4 reactions and 1 gene.

1. 4-hydroxybenzoate formation
   4-hydroxybenzoyl-CoA + H2O -> 4-hydroxybenzoate + CoA + H+  (cytoplasm)

2. geranylgeranyltranstransferase
   geranylgeranyl diphosphate + isopentenyl diphosphate -> diphosphate + pentaprenyl diphosphate  (cytoplasm)

3. chorismate pyruvate lyase
   chorismate -> 4-hydroxybenzoate + pyruvate  (cytoplasm)

4. NADPH2:quinone oxidoreductase
   H+ + NADPH + 2 quinone <-> NADP(+) + 2 1,4-benzosemiquinone  (cytoplasm)
   Genes: ZTA1
   Note: added after new annotation (PR #142)

Subsystem: Ubiquinone and other terpenoid-quinone biosynthesis